One subsystem of EMBL GEMs Clostridium aerotolerans DSM 5434, a genome-scale metabolic model of Clostridium aerotolerans DSM 5434: 4 reactions and 1 gene.
The model file names no subsystems; reactions are grouped by the subsystem or pathway that their identifiers have in BiGG, VMH, KEGG or MetaCyc, so a group may be only a fragment of its pathway.

1. Aminoacetaldehyde oxidation
   Aminoacetaldehyde + H2O + Nicotinamide adenine dinucleotide → Glycine + 2 H+ + Nicotinamide adenine dinucleotide - reduced  (cytosol)
   Genes: WP_026891108.1

2. Metanesulfonate reductase  NADPH2, EC 1.8.2.2
   3 H2O + 3 Nicotinamide adenine dinucleotide phosphate + Methanethiol ⇌ 4 H+ + Methanesulfonate + 3 Nicotinamide adenine dinucleotide phosphate - reduced  (cytosol)

3. PAPSSH, EC 3.6.2.2
   H2O + 3'-Phosphoadenylyl sulfate → 2 H+ + Adenosine 3',5'-bisphosphate + Sulfate  (cytosol)

4. Sulfite reductase (NADPH2), EC 1.8.1.2
   5 H+ + 3 Nicotinamide adenine dinucleotide phosphate - reduced + Sulfite → 3 H2O + Hydrogen sulfide + 3 Nicotinamide adenine dinucleotide phosphate  (cytosol)

Subsystem: Sulfur metabolism